Path2Models BMID000000142198: Pentose phosphate pathway
Organism: Campylobacter jejuni subsp. jejuni serotype HS21 (strain M1 / 99/308)
15 reactions and 12 genes.
The model assigns no subsystems; reactions are grouped by the KEGG pathway of their KEGG reaction, so a group may be only a fragment of its pathway. Arrows are two-way because the pipeline did not curate directions.

1. D-fructose-1,6-bisphosphate D-glyceraldehyde-3-phosphate-lyase (glycerone-phosphate-forming) (MNXR2184_i), EC 4.1.2.13
   D-fructofuranose 1,6-bisphosphate(4-) ⇌ D-glyceraldehyde 3-phosphate + glycerone phosphate  (intracellular)
   Genes: CJM1_0574
   KEGG R01068, R01070

2. Sedoheptulose-7-phosphate:D-glyceraldehyde-3-phosphate glycolaldehyde transferase (MNXR56324_i), EC 2.2.1.1
   sedoheptulose 7-phosphate(2-) + D-glyceraldehyde 3-phosphate ⇌ D-xylulose 5-phosphate(2-) + D-ribose 5-phosphate  (intracellular)
   Genes: CJM1_1587
   KEGG R01641

3. ATP:D-ribose-5-phosphate diphosphotransferase (MNXR55861_i), EC 2.7.6.1
   H(+) + AMP + 5-phosphoribosyl diphosphate ⇌ ATP + D-ribose 5-phosphate  (intracellular)
   Genes: CJM1_0882
   KEGG R01049

4. D-ribose-5-phosphate aldose-ketose-isomerase (MNXR55894_i), EC 5.3.1.20, 5.3.1.6
   D-ribulose 5-phosphate(2-) ⇌ D-ribose 5-phosphate  (intracellular)
   Genes: CJM1_0889
   KEGG R01056

5. D-Ribose 1,5-phosphomutase (MNXR55844_i), EC 5.4.2.2, 5.4.2.7
   alpha-D-ribose 1-phosphate(2-) ⇌ D-ribose 5-phosphate  (intracellular)
   Genes: CJM1_1364
   KEGG R01057

6. D-Ribulose-5-phosphate 3-epimerase (MNXR4653_i), EC 5.1.3.1
   D-xylulose 5-phosphate(2-) ⇌ D-ribulose 5-phosphate(2-)  (intracellular)
   Genes: CJM1_0433
   KEGG R01529

7. D-Fructose 6-phosphate:D-glyceraldehyde-3-phosphate glycolaldehyde transferase (MNXR35646_i), EC 2.2.1.1
   D-xylulose 5-phosphate(2-) + D-erythrose 4-phosphate(2-) ⇌ D-glyceraldehyde 3-phosphate + beta-D-fructofuranose 6-phosphate(2-)  (intracellular)
   Genes: CJM1_1587
   KEGG R01067, R01830

8. sedoheptulose-7-phosphate:D-glyceraldehyde-3-phosphate glyceronetransferase (MNXR35645_i), EC 2.2.1.2
   D-erythrose 4-phosphate(2-) + beta-D-fructofuranose 6-phosphate(2-) ⇌ sedoheptulose 7-phosphate(2-) + D-glyceraldehyde 3-phosphate  (intracellular)
   Genes: CJM1_0264
   KEGG R01827, R08575

9. D-Fructose-1,6-bisphosphate 1-phosphohydrolase (MNXR39683_i), EC 3.1.3.11
   H2O + D-fructofuranose 1,6-bisphosphate(4-) ⇌ beta-D-fructofuranose 6-phosphate(2-) + phosphate  (intracellular)
   Genes: CJM1_0812
   KEGG R00762, R04780

10. alpha-D-Glucose 6-phosphate ketol-isomerase (MNXR35757_i), EC 5.3.1.9
   beta-D-fructofuranose 6-phosphate(2-) ⇌ alpha-D-glucose 6-phosphate(2-)  (intracellular)
   Genes: CJM1_1476
   KEGG R02740

11. alpha-D-Glucose 6-phosphate ketol-isomerase (MNXR6501_i), EC 5.1.3.15, 5.3.1.9
   alpha-D-glucose 6-phosphate(2-) ⇌ beta-D-glucose 6-phosphate(2-)  (intracellular)
   Genes: CJM1_1476
   KEGG R02739

12. ATP:D-fructose-6-phosphate 1-phosphotransferase (MNXR39694_i), EC 2.7.1.11
   H(+) + D-fructofuranose 1,6-bisphosphate(4-) + ADP ⇌ ATP + beta-D-fructofuranose 6-phosphate(2-)  (intracellular)
   Genes: CJM1_0812
   KEGG R00756, R04779

13. ADP:D-fructose-6-phosphate 1-phosphotransferase (MNXR39702_i), EC 2.7.1.146
   H(+) + AMP + D-fructofuranose 1,6-bisphosphate(4-) ⇌ ADP + beta-D-fructofuranose 6-phosphate(2-)  (intracellular)
   Genes: CJM1_0812
   KEGG R05805, R09084

14. D-Gluconate:(acceptor) 2-oxidoreductase (MNXR59281_i), EC 1.1.99.3
   H(+) + D-gluconate + FAD ⇌ H(+) + FADH2 + 2-dehydro-D-gluconate  (intracellular)
   Genes: CJM1_0148 or CJM1_0392 or CJM1_0393
   KEGG R01741

15. D-gluconate:NADP+ 2-oxidoreductase (MNXR6884_i), EC 1.1.1.215
   H(+) + 2-dehydro-D-gluconate + NADPH ⇌ D-gluconate + NADP(+)  (intracellular)
   Genes: CJM1_0148 or CJM1_0392 or CJM1_0393
   KEGG R01739

Genes: CJM1_0574, CJM1_0812, CJM1_1476, CJM1_0882, CJM1_1587, CJM1_0889, CJM1_0433, CJM1_0148, CJM1_0392, CJM1_0393, CJM1_0264, CJM1_1364